Metabolic pathways - Brenneria goodwinii (part 4 of 9)
KEGG pathway bgj01100
Organism: Brenneria goodwinii (Prokaryotes > Bacteria > Enterobacteria > Brenneria)
Derived from the reference map by orthology, which does not show that the pathway is active here.
Only part of this genome's gene assignments is listed here.

Und-P-alpha-L-Ara4N biosynthesis, UDP-Glc => UDP-L-Ara4FN => Und-P-alpha-L-Ara4N (module M00761, complete in this genome):
Step 1: UDP-glucose <=> UDP-glucuronate. UDP-glucose + H2O + 2 NAD+ <=> UDP-glucuronate + 2 NADH + 2 H+ (R00286, EC 1.1.1.22). Catalysed by UDPglucose 6-dehydrogenase: AWC36_09720, AWC36_13830.
Step 2: UDP-glucuronate <=> UDP-L-Ara4O. UDP-glucuronate + NAD+ <=> UDP-L-Ara4O + CO2 + NADH + H+ (R07658, EC 1.1.1.305). Catalysed by UDP-4-amino-4-deoxy-L-arabinose formyltransferase / UDP-glucuronic acid dehydrogenase (UDP-4-keto-hexauronic acid decarboxylating): AWC36_13855.
Step 3: UDP-L-Ara4O <=> UDP-L-Ara4N. UDP-L-Ara4O + L-Glutamate <=> UDP-L-Ara4N + 2-Oxoglutarate (R07659, EC 2.6.1.87). Catalysed by UDP-4-amino-4-deoxy-L-arabinose-oxoglutarate aminotransferase: AWC36_13865.
Step 4: UDP-L-Ara4N <=> UDP-L-Ara4FN. 10-Formyltetrahydrofolate + UDP-L-Ara4N <=> Tetrahydrofolate + UDP-L-Ara4FN (R07660, EC 2.1.2.13). Catalysed by UDP-4-amino-4-deoxy-L-arabinose formyltransferase / UDP-glucuronic acid dehydrogenase (UDP-4-keto-hexauronic acid decarboxylating): AWC36_13855.
Step 5: UDP-L-Ara4FN <=> Undecaprenyl phosphate alpha-L-Ara4FN. UDP-L-Ara4FN + di-trans,poly-cis-Undecaprenyl phosphate <=> Undecaprenyl phosphate alpha-L-Ara4FN + UDP (R07661, EC 2.4.2.53). Catalysed by undecaprenyl-phosphate 4-deoxy-4-formamido-L-arabinose transferase: AWC36_13860.
Step 6: Undecaprenyl phosphate alpha-L-Ara4FN <=> Undecaprenyl phosphate alpha-L-Ara4N. Reaction R07662.

Galacturonate degradation, bacteria, galacturonate => pyruvate + glyceraldehyde-3P (module M00631, complete in this genome):
Step 1: D-Galacturonate <=> D-Tagaturonate (R01983, EC 5.3.1.12). Catalysed by glucuronate isomerase: AWC36_15620.
Step 2: D-Tagaturonate <=> D-Altronate. D-Altronate + NAD+ <=> D-Tagaturonate + NADH + H+ (R02555, EC 1.1.1.58). Catalysed by tagaturonate reductase: AWC36_15615.
Step 3: D-Altronate <=> 2-Dehydro-3-deoxy-D-gluconate. D-Altronate <=> 2-Dehydro-3-deoxy-D-gluconate + H2O (R01540, EC 4.2.1.7). Catalysed by altronate hydrolase: AWC36_15610.
Step 4: 2-Dehydro-3-deoxy-D-gluconate <=> 2-Dehydro-3-deoxy-6-phospho-D-gluconate. Reaction R01541 (AWC36_10265, AWC36_17775), as in step 4 of module M00061.
Step 5: 2-Dehydro-3-deoxy-6-phospho-D-gluconate <=> Pyruvate + D-Glyceraldehyde 3-phosphate. Reaction R05605 (AWC36_08775), as in step 5 of module M00061.

Molybdenum cofactor biosynthesis, GTP => molybdenum cofactor (module M00880, complete in this genome):
Step 1: GTP <=> (8S)-3',8-Cyclo-7,8-dihydroguanosine 5'-triphosphate. GTP + S-Adenosyl-L-methionine + Reduced acceptor <=> (8S)-3',8-Cyclo-7,8-dihydroguanosine 5'-triphosphate + 5'-Deoxyadenosine + L-Methionine + Acceptor (R09394, EC 4.1.99.22). Catalysed by GTP 3',8-cyclase: moaA (AWC36_04520).
Step 2: (8S)-3',8-Cyclo-7,8-dihydroguanosine 5'-triphosphate <=> Precursor Z. (8S)-3',8-Cyclo-7,8-dihydroguanosine 5'-triphosphate + H2O <=> Precursor Z + Diphosphate (R11372, EC 4.6.1.17). Catalysed by cyclic pyranopterin monophosphate synthase: moaC (AWC36_04530).
Step 3: Precursor Z <=> Molybdopterin. Precursor Z + 2 Thiocarboxy-[sulfur-carrier protein] <=> Molybdopterin + 2 Sulfur-carrier protein (R09395, EC 2.8.1.12). Catalysed by molybdopterin synthase catalytic subunit: moaE (AWC36_04540).
Step 4: Molybdopterin <=> Adenylated molybdopterin. ATP + Molybdopterin <=> Diphosphate + Adenylated molybdopterin (R09726, EC 2.7.7.75). Catalysed by molybdopterin adenylyltransferase: AWC36_04525; molybdopterin adenylyltransferase: mogA (AWC36_22395).
Step 5: Adenylated molybdopterin <=> Molybdoenzyme molybdenum cofactor. Adenylated molybdopterin + Molybdate <=> Molybdoenzyme molybdenum cofactor + AMP + H2O (R09735, EC 2.10.1.1). Catalysed by molybdopterin molybdotransferase: AWC36_04390.

Adenine ribonucleotide biosynthesis, IMP => ADP,ATP (module M00049, complete in this genome):
Step 1: IMP <=> N6-(1,2-Dicarboxyethyl)-AMP. GTP + IMP + L-Aspartate <=> GDP + Orthophosphate + N6-(1,2-Dicarboxyethyl)-AMP (R01135, EC 6.3.4.4). Catalysed by adenylosuccinate synthase: AWC36_21955.
Step 2: N6-(1,2-Dicarboxyethyl)-AMP <=> AMP. N6-(1,2-Dicarboxyethyl)-AMP <=> Fumarate + AMP (R01083, EC 4.3.2.2). Catalysed by adenylosuccinate lyase: AWC36_00255, AWC36_08485.
Step 3: AMP <=> ADP. ATP + AMP <=> 2 ADP (R00127, EC 2.7.4.3). Catalysed by adenylate kinase: adk (AWC36_12755).
Step 4: ADP <=> ATP. ATP + NDP <=> ADP + Nucleoside triphosphate (R00331, EC 2.7.4.6). Catalysed by nucleoside-diphosphate kinase: AWC36_02155.

Polyamine biosynthesis, arginine => agmatine => putrescine => spermidine (module M00133, complete in this genome):
Step 1: L-Arginine <=> Agmatine. L-Arginine <=> Agmatine + CO2 (R00566, EC 4.1.1.19). Catalysed by arginine decarboxylase: AWC36_22005.
Step 2: Agmatine <=> Putrescine. Agmatine + H2O <=> Putrescine + Urea (R01157, EC 3.5.3.11). Catalysed by agmatinase: AWC36_20370.
Step 3: New starting compound: S-Adenosyl-L-methionine <=> S-Adenosylmethioninamine. Reaction R00178 (AWC36_01590), as in step 2 of module M00034.
Step 4: S-Adenosylmethioninamine + Putrescine <=> Spermidine. Reaction R01920 (AWC36_01595), as in step 3 of module M00034.

CMP-KDO biosynthesis, ribulose-5P => CMP-KDO (module M00063, complete in this genome):
Step 1: D-Ribulose 5-phosphate <=> D-Arabinose 5-phosphate. D-Arabinose 5-phosphate <=> D-Ribulose 5-phosphate (R01530, EC 5.3.1.13). Catalysed by arabinose-5-phosphate isomerase: AWC36_16800.
Step 2: D-Arabinose 5-phosphate <=> 3-Deoxy-D-manno-octulosonate 8-phosphate. 3-Deoxy-D-manno-octulosonate 8-phosphate + Orthophosphate <=> Phosphoenolpyruvate + D-Arabinose 5-phosphate + H2O (R03254, EC 2.5.1.55). Catalysed by 2-dehydro-3-deoxyphosphooctonate aldolase (KDO 8-P synthase): AWC36_07510.
Step 3: 3-Deoxy-D-manno-octulosonate 8-phosphate <=> 3-Deoxy-D-manno-octulosonate. 3-Deoxy-D-manno-octulosonate 8-phosphate + H2O <=> 3-Deoxy-D-manno-octulosonate + Orthophosphate (R03350, EC 3.1.3.45). Catalysed by 3-deoxy-D-manno-octulosonate 8-phosphate phosphatase (KDO 8-P phosphatase): AWC36_16805.
Step 4: 3-Deoxy-D-manno-octulosonate <=> CMP-3-deoxy-D-manno-octulosonate. CTP + 3-Deoxy-D-manno-octulosonate <=> Diphosphate + CMP-3-deoxy-D-manno-octulosonate (R03351, EC 2.7.7.38). Catalysed by 3-deoxy-manno-octulosonate cytidylyltransferase (CMP-KDO synthetase): AWC36_09065.

Assimilatory sulfate reduction, sulfate => H2S (module M00176, complete in this genome):
Step 1: Sulfate <=> Adenylyl sulfate. ATP + Sulfate <=> Diphosphate + Adenylyl sulfate (R00529, EC 2.7.7.4). Catalysed by sulfate adenylyltransferase subunit 1: cysN (AWC36_00730); sulfate adenylyltransferase subunit 2: AWC36_00725.
Step 2: Adenylyl sulfate <=> 3'-Phosphoadenylyl sulfate. ATP + Adenylyl sulfate <=> ADP + 3'-Phosphoadenylyl sulfate (R00509, EC 2.7.1.25). Catalysed by adenylylsulfate kinase: AWC36_00735.
Step 3: 3'-Phosphoadenylyl sulfate <=> Sulfite. Thioredoxin + 3'-Phosphoadenylyl sulfate <=> Thioredoxin disulfide + Sulfite + Adenosine 3',5'-bisphosphate (R02021, EC 1.8.4.8). Catalysed by phosphoadenosine phosphosulfate reductase: AWC36_00715.
Step 4: Sulfite <=> Hydrogen sulfide. Hydrogen sulfide + 3 NADP+ + 3 H2O <=> Sulfite + 3 NADPH + 3 H+ (R00858, EC 1.8.1.2). Catalysed by sulfite reductase (NADPH) flavoprotein alpha-component: cysJ (AWC36_00705), AWC36_07810; sulfite reductase (NADPH) hemoprotein beta-component: AWC36_00710.

Glycine cleavage system (module M00621, complete in this genome):
Step 1: Glycine + Lipoylprotein <=> [Protein]-S8-aminomethyldihydrolipoyllysine + CO2 (R03425, EC 1.4.4.2). Catalysed by glycine cleavage system P protein (glycine dehydrogenase): AWC36_15125.
Step 2: [Protein]-S8-aminomethyldihydrolipoyllysine + Tetrahydrofolate <=> Dihydrolipoylprotein + 5,10-Methylenetetrahydrofolate + Ammonia (R04125, EC 2.1.2.10). Catalysed by glycine cleavage system T protein (aminomethyltransferase): gcvT (AWC36_15135).
Step 3: Dihydrolipoylprotein <=> Lipoylprotein. Dihydrolipoylprotein + NAD+ <=> Lipoylprotein + NADH + H+ (R03815, EC 1.8.1.4). Catalysed by dihydrolipoyl dehydrogenase: AWC36_22975, AWC36_23060.
Step 4: From the substrate of step 2: Glycine + Tetrahydrofolate <=> Ammonia + 5,10-Methylenetetrahydrofolate. Glycine + Tetrahydrofolate + NAD+ <=> 5,10-Methylenetetrahydrofolate + Ammonia + CO2 + NADH + H+ (R01221, EC 1.4.1.27). Catalysed by glycine cleavage system P protein (glycine dehydrogenase): AWC36_15125; dihydrolipoyl dehydrogenase: AWC36_22975, AWC36_23060; glycine cleavage system T protein (aminomethyltransferase): gcvT; glycine cleavage system H protein: AWC36_15130.

Galactose degradation, Leloir pathway, galactose => alpha-D-glucose-1P (module M00632, complete in this genome):
Step 1: D-Galactose <=> alpha-D-Galactose (R10619, EC 5.1.3.3). Catalysed by aldose 1-epimerase: galM (AWC36_11760).
Step 2: alpha-D-Galactose <=> alpha-D-Galactose 1-phosphate. ATP + alpha-D-Galactose <=> ADP + alpha-D-Galactose 1-phosphate (R01092, EC 2.7.1.6). Catalysed by galactokinase: AWC36_02655.
Step 3: alpha-D-Galactose 1-phosphate + UDP-glucose <=> UDP-alpha-D-galactose + D-Glucose 1-phosphate. UDP-glucose + alpha-D-Galactose 1-phosphate <=> D-Glucose 1-phosphate + UDP-alpha-D-galactose (R00955, EC 2.7.7.12). Catalysed by UDPglucose--hexose-1-phosphate uridylyltransferase: AWC36_02650.
Step 4: UDP-alpha-D-galactose <=> UDP-glucose. UDP-glucose <=> UDP-alpha-D-galactose (R00291, EC 5.1.3.2). Catalysed by UDP-glucose 4-epimerase: AWC36_11755.

Leucine biosynthesis, 2-oxoisovalerate => 2-oxoisocaproate (module M00432, complete in this genome):
Step 1: 3-Methyl-2-oxobutanoic acid + Acetyl-CoA <=> alpha-Isopropylmalate. alpha-Isopropylmalate + CoA <=> Acetyl-CoA + 3-Methyl-2-oxobutanoic acid + H2O (R01213, EC 2.3.3.13). Catalysed by 2-isopropylmalate synthase: AWC36_22735.
Step 2: alpha-Isopropylmalate => (2R,3S)-3-Isopropylmalate. alpha-Isopropylmalate <=> 2-Isopropylmaleate + H2O (R03968, EC 4.2.1.33). Catalysed by 3-isopropylmalate/(R)-2-methylmalate dehydratase large subunit: AWC36_21450, AWC36_22725; 3-isopropylmalate/(R)-2-methylmalate dehydratase small subunit: AWC36_21460, leuD (AWC36_22720). Then: (2R,3S)-3-Isopropylmalate <=> 2-Isopropylmaleate + H2O (R04001, EC 4.2.1.33). Catalysed by 3-isopropylmalate/(R)-2-methylmalate dehydratase large subunit: AWC36_21450, AWC36_22725; 3-isopropylmalate/(R)-2-methylmalate dehydratase small subunit: AWC36_21460, leuD.
Step 3: (2R,3S)-3-Isopropylmalate <=> 4-Methyl-2-oxopentanoate. (2R,3S)-3-Isopropylmalate + NAD+ <=> (2S)-2-Isopropyl-3-oxosuccinate + NADH + H+ (R04426, EC 1.1.1.85). Catalysed by 3-isopropylmalate dehydrogenase: AWC36_21470, AWC36_22730. Then: 4-Methyl-2-oxopentanoate + CO2 <=> (2S)-2-Isopropyl-3-oxosuccinate (R01652). Non-enzymatic.

Fatty acid biosynthesis, initiation (module M00082, complete in this genome):
Step 1: Acetyl-CoA <=> Malonyl-CoA. ATP + Acetyl-CoA + HCO3- <=> ADP + Orthophosphate + Malonyl-CoA (R00742, EC 6.4.1.2). Catalysed by acetyl-CoA carboxylase, biotin carboxylase subunit: AWC36_12670, AWC36_14955, AWC36_16930; acetyl-CoA carboxylase carboxyl transferase subunit alpha: AWC36_13365; acetyl-CoA carboxylase carboxyl transferase subunit beta: AWC36_03045; acetyl-CoA carboxylase biotin carboxyl carrier protein: AWC36_04885, AWC36_12665, AWC36_14960, AWC36_16925.
Step 2: Malonyl-CoA <=> Malonyl-[acyl-carrier protein]. Malonyl-CoA + Acyl-carrier protein <=> CoA + Malonyl-[acyl-carrier protein] (R01626, EC 2.3.1.39). Catalysed by [acyl-carrier-protein] S-malonyltransferase: AWC36_05490.
Step 3: From the substrate of step 1: Acetyl-CoA <=> Acetyl-[acyl-carrier protein]. Reaction R01624.
Step 4: Acetyl-[acyl-carrier protein] + Malonyl-[acyl-carrier protein] <=> Acetoacetyl-[acp]. Reaction R04355 (AWC36_03010, AWC36_05505), as in step 1 of module M00083.
  Alternative to steps 3-4: Acetyl-CoA + Malonyl-[acyl-carrier protein] <=> Acetoacetyl-[acp]. Acetyl-CoA + Malonyl-[acyl-carrier protein] <=> Acetoacetyl-[acp] + CoA + CO2 (R10707, EC 2.3.1.180). Catalysed by 3-oxoacyl-[acyl-carrier-protein] synthase III: AWC36_05485, AWC36_21640.

Pyruvate oxidation, pyruvate => acetyl-CoA (module M00307, complete in this genome):
Step 1: Pyruvate + Thiamin diphosphate => 2-(alpha-Hydroxyethyl)thiamine diphosphate. Pyruvate + Thiamin diphosphate <=> 2-(alpha-Hydroxyethyl)thiamine diphosphate + CO2 (R00014, EC 1.2.4.1, 2.2.1.6). Catalysed by pyruvate dehydrogenase E1 component: aceE (AWC36_22965); acetolactate synthase I/II/III large subunit: AWC36_15145, AWC36_19875, AWC36_21645, AWC36_22625, AWC36_22740; acetolactate synthase I/III small subunit: AWC36_22620, ilvH; acetolactate synthase II small subunit: ilvM.
Step 2: 2-(alpha-Hydroxyethyl)thiamine diphosphate + Enzyme N6-(lipoyl)lysine <=> [Dihydrolipoyllysine-residue acetyltransferase] S-acetyldihydrolipoyllysine + Thiamin diphosphate (R03270, EC 1.2.4.1). Catalysed by pyruvate dehydrogenase E1 component: aceE.
Step 3: [Dihydrolipoyllysine-residue acetyltransferase] S-acetyldihydrolipoyllysine => Acetyl-CoA + Enzyme N6-(dihydrolipoyl)lysine. Acetyl-CoA + Enzyme N6-(dihydrolipoyl)lysine <=> CoA + [Dihydrolipoyllysine-residue acetyltransferase] S-acetyldihydrolipoyllysine (R02569, EC 2.3.1.12). Catalysed by pyruvate dehydrogenase E2 component (dihydrolipoyllysine-residue acetyltransferase): aceF (AWC36_22970), AWC36_23055.
  Alternative to steps 1-3: Pyruvate <=> Acetyl-CoA. Pyruvate + CoA + NAD+ <=> Acetyl-CoA + CO2 + NADH + H+ (R00209, EC 1.2.1.104). Catalysed by pyruvate dehydrogenase E1 component: aceE; dihydrolipoyl dehydrogenase: AWC36_22975, AWC36_23060; pyruvate dehydrogenase E2 component (dihydrolipoyllysine-residue acetyltransferase): aceF, AWC36_23055. Alternatively: 2 Reduced ferredoxin + Acetyl-CoA + CO2 + 2 H+ <=> 2 Oxidized ferredoxin + Pyruvate + CoA (R01196, EC 1.2.7.1). Catalysed by pyruvate ferredoxin oxidoreductase alpha subunit: porA (AWC36_11230); pyruvate ferredoxin oxidoreductase beta subunit: AWC36_11225; pyruvate ferredoxin oxidoreductase delta subunit: AWC36_11235; pyruvate ferredoxin oxidoreductase gamma subunit: AWC36_11240; pyruvate-ferredoxin/flavodoxin oxidoreductase: AWC36_14555. Alternatively: Pyruvate + CoA + Oxidized flavodoxin <=> Acetyl-CoA + CO2 + Reduced flavodoxin (R10866, EC 1.2.8.1). Catalysed by pyruvate-ferredoxin/flavodoxin oxidoreductase: AWC36_14555.
Step 4: Enzyme N6-(dihydrolipoyl)lysine <=> Enzyme N6-(lipoyl)lysine. Reaction R07618 (AWC36_22975, AWC36_23060), as in step 6 of module M00009.

dTDP-L-Rha biosynthesis, Glc-1P => dTDP-L-Rha (module M00793, complete in this genome):
Step 1: D-Glucose 1-phosphate <=> dTDP-glucose. dTTP + D-Glucose 1-phosphate <=> Diphosphate + dTDP-glucose (R02328, EC 2.7.7.24). Catalysed by glucose-1-phosphate thymidylyltransferase: AWC36_11610.
Step 2: dTDP-glucose <=> dTDP-4-oxo-6-deoxy-D-glucose. dTDP-glucose <=> dTDP-4-oxo-6-deoxy-D-glucose + H2O (R06513, EC 4.2.1.46). Catalysed by dTDP-glucose 4,6-dehydratase: AWC36_11615, AWC36_20040.
Step 3: dTDP-4-oxo-6-deoxy-D-glucose <=> dTDP-4-dehydro-beta-L-rhamnose (R06514, EC 5.1.3.13). Catalysed by dTDP-4-dehydrorhamnose 3,5-epimerase: AWC36_11605.
Step 4: dTDP-4-dehydro-beta-L-rhamnose <=> dTDP-L-rhamnose. dTDP-L-rhamnose + NADP+ <=> dTDP-4-dehydro-beta-L-rhamnose + NADPH + H+ (R02777, EC 1.1.1.133). Catalysed by dTDP-4-dehydrorhamnose reductase: AWC36_11600.

Glycogen biosynthesis, glucose-1P => glycogen/starch (module M00854, complete in this genome):
Step 1: D-Glucose 1-phosphate <=> UDP-glucose. UTP + D-Glucose 1-phosphate <=> Diphosphate + UDP-glucose (R00289, EC 2.7.7.9). Catalysed by UTP--glucose-1-phosphate uridylyltransferase: AWC36_07980, AWC36_11540.
Step 2: UDP-glucose <=> Amylose. Reaction R00292.
Step 3: From the substrate of step 1: D-Glucose 1-phosphate <=> ADP-glucose. ATP + D-Glucose 1-phosphate <=> Diphosphate + ADP-glucose (R00948, EC 2.7.7.27). Catalysed by glucose-1-phosphate adenylyltransferase: glgC (AWC36_20455).
Step 4: ADP-glucose <=> Amylose. ADP-glucose + Amylose <=> ADP + Amylose (R02421, EC 2.4.1.21). Catalysed by starch synthase: glgA (AWC36_20460).
Step 5: Amylose <=> Starch (R02110, EC 2.4.1.18). Catalysed by 1,4-alpha-glucan branching enzyme: AWC36_20445.

Lipoic acid biosynthesis, plants and bacteria, octanoyl-ACP => dihydrolipoyl-E2/H (module M00881, complete in this genome):
Step 1: Octanoyl-[acp] <=> [Lipoyl-carrier protein E2]-N6-octanoyl-L-lysine. Octanoyl-[acp] + Lipoyl-carrier protein E2 <=> [Lipoyl-carrier protein E2]-N6-octanoyl-L-lysine + Acyl-carrier protein (R12427, EC 2.3.1.181). Catalysed by lipoyl(octanoyl) transferase: AWC36_12270.
Step 2: [Lipoyl-carrier protein E2]-N6-octanoyl-L-lysine <=> Enzyme N6-(dihydrolipoyl)lysine. [Lipoyl-carrier protein E2]-N6-octanoyl-L-lysine + [Fe-S] cluster scaffold protein carrying a [4Fe-4S]2+ cluster + 2 S-Adenosyl-L-methionine + 2 Reduced [2Fe-2S] ferredoxin + 8 H+ <=> Enzyme N6-(dihydrolipoyl)lysine + [Fe-S] cluster scaffold protein + 2 Hydrogen sulfide + 4 Fe2+ + 2 L-Methionine + 2 5'-Deoxyadenosine + 2 Oxidized [2Fe-2S] ferredoxin (R12423, EC 2.8.1.8). Catalysed by lipoyl synthase: AWC36_12275.
Step 3: From the substrate of step 1: Octanoyl-[acp] <=> [Glycine cleavage system H]-N6-octanoyl-L-lysine. Octanoyl-[acp] + Glycine cleavage system H <=> [Glycine cleavage system H]-N6-octanoyl-L-lysine + Acyl-carrier protein (R12428, EC 2.3.1.181). Catalysed by lipoyl(octanoyl) transferase: AWC36_12270.
Step 4: [Glycine cleavage system H]-N6-octanoyl-L-lysine <=> Dihydrolipoylprotein. [Glycine cleavage system H]-N6-octanoyl-L-lysine + [Fe-S] cluster scaffold protein carrying a [4Fe-4S]2+ cluster + 2 S-Adenosyl-L-methionine + 2 Reduced [2Fe-2S] ferredoxin + 8 H+ <=> Dihydrolipoylprotein + [Fe-S] cluster scaffold protein + 2 Hydrogen sulfide + 4 Fe2+ + 2 L-Methionine + 2 5'-Deoxyadenosine + 2 Oxidized [2Fe-2S] ferredoxin (R12424, EC 2.8.1.8). Catalysed by lipoyl synthase: AWC36_12275.

Thiamine salvage pathway, HMP/HET => TMP (module M00899, complete in this genome):
Step 1: 5-(2-Hydroxyethyl)-4-methylthiazole <=> 4-Methyl-5-(2-phosphooxyethyl)thiazole. ATP + 5-(2-Hydroxyethyl)-4-methylthiazole <=> ADP + 4-Methyl-5-(2-phosphooxyethyl)thiazole (R04448, EC 2.7.1.50). Catalysed by hydroxyethylthiazole kinase: AWC36_02520.
Step 2: New starting compound: 4-Amino-5-hydroxymethyl-2-methylpyrimidine <=> 4-Amino-2-methyl-5-(phosphooxymethyl)pyrimidine. ATP + 4-Amino-5-hydroxymethyl-2-methylpyrimidine <=> ADP + 4-Amino-2-methyl-5-(phosphooxymethyl)pyrimidine (R03471, EC 2.7.1.49). Catalysed by hydroxymethylpyrimidine/phosphomethylpyrimidine kinase: AWC36_02525.
Step 3: 4-Amino-2-methyl-5-(phosphooxymethyl)pyrimidine <=> 4-Amino-5-hydroxymethyl-2-methylpyrimidine diphosphate. Reaction R04509 (AWC36_02525), as in step 7 of module M00127.
Step 4: 4-Amino-5-hydroxymethyl-2-methylpyrimidine diphosphate + 4-Methyl-5-(2-phosphooxyethyl)thiazole <=> Thiamin monophosphate. 4-Amino-5-hydroxymethyl-2-methylpyrimidine diphosphate + 4-Methyl-5-(2-phosphooxyethyl)thiazole <=> Diphosphate + Thiamin monophosphate (R03223, EC 2.5.1.3). Catalysed by thiamine-phosphate pyrophosphorylase: AWC36_17170.

dTDP-D-Fuc4NAc biosynthesis, Glc-1P => dTDP-D-Fuc4NAc (module M01025, complete in this genome):
Step 1: D-Glucose 1-phosphate <=> dTDP-glucose. Reaction R02328 (AWC36_11610), as in step 1 of module M00793.
Step 2: dTDP-glucose <=> dTDP-4-oxo-6-deoxy-D-glucose. Reaction R06513 (AWC36_11615, AWC36_20040), as in step 2 of module M00793.
Step 3: dTDP-4-oxo-6-deoxy-D-glucose <=> dTDP-4-amino-4,6-dideoxy-D-galactose. dTDP-4-amino-4,6-dideoxy-D-galactose + 2-Oxoglutarate <=> dTDP-4-oxo-6-deoxy-D-glucose + L-Glutamate (R04438, EC 2.6.1.59). Catalysed by dTDP-4-amino-4,6-dideoxygalactose transaminase: AWC36_20050.
Step 4: dTDP-4-amino-4,6-dideoxy-D-galactose <=> dTDP-4-acetamido-4,6-dideoxy-alpha-D-galactose. Acetyl-CoA + dTDP-4-amino-4,6-dideoxy-D-galactose <=> CoA + dTDP-4-acetamido-4,6-dideoxy-alpha-D-galactose (R10142, EC 2.3.1.210). Catalysed by dTDP-4-amino-4,6-dideoxy-D-galactose acyltransferase: AWC36_20045.

Serine biosynthesis, glycerate-3P => serine (module M00020, complete in this genome):
Step 1: 3-Phospho-D-glycerate <=> 3-Phosphonooxypyruvate. 3-Phospho-D-glycerate + NAD+ <=> 3-Phosphonooxypyruvate + NADH + H+ (R01513, EC 1.1.1.95). Catalysed by D-3-phosphoglycerate dehydrogenase / 2-oxoglutarate reductase: AWC36_14970, AWC36_18900, AWC36_21425, AWC36_22310.
Step 2: 3-Phosphonooxypyruvate <=> O-Phospho-L-serine. O-Phospho-L-serine + 2-Oxoglutarate <=> 3-Phosphonooxypyruvate + L-Glutamate (R04173, EC 2.6.1.52). Catalysed by phosphoserine aminotransferase: AWC36_09235.
Step 3: O-Phospho-L-serine <=> L-Serine. O-Phospho-L-serine + H2O <=> L-Serine + Orthophosphate (R00582, EC 3.1.3.3). Catalysed by phosphoserine phosphatase: serB (AWC36_16040).

Phenylalanine biosynthesis, chorismate => phenylpyruvate => phenylalanine (module M00024, complete in this genome):
Step 1: Chorismate <=> Prephenate (R01715, EC 5.4.99.5). Catalysed by chorismate mutase / prephenate dehydratase: pheA (AWC36_01455); chorismate mutase / prephenate dehydrogenase: tyrA (AWC36_01450).
Step 2: Prephenate <=> Phenylpyruvate. Prephenate <=> Phenylpyruvate + H2O + CO2 (R01373, EC 4.2.1.51). Catalysed by chorismate mutase / prephenate dehydratase: pheA.
Step 3: Phenylpyruvate <=> L-Phenylalanine. L-Phenylalanine + 2-Oxoglutarate <=> Phenylpyruvate + L-Glutamate (R00694, EC 2.6.1.1, 2.6.1.57, 2.6.1.9). Catalysed by aspartate aminotransferase: AWC36_04855, AWC36_14230, AWC36_15015; aspartate aminotransferase: AWC36_09010; histidinol-phosphate aminotransferase: AWC36_09155, AWC36_22580; aromatic-amino-acid transaminase: AWC36_23160.

Tyrosine biosynthesis, chorismate => HPP => tyrosine (module M00025, complete in this genome):
Step 1: Chorismate <=> Prephenate. Reaction R01715 (pheA, tyrA), as in step 1 of module M00024.
Step 2: Prephenate <=> 3-(4-Hydroxyphenyl)pyruvate. Prephenate + NAD+ <=> 3-(4-Hydroxyphenyl)pyruvate + CO2 + NADH + H+ (R01728, EC 1.3.1.12). Catalysed by chorismate mutase / prephenate dehydrogenase: tyrA.
Step 3: 3-(4-Hydroxyphenyl)pyruvate <=> L-Tyrosine. L-Tyrosine + 2-Oxoglutarate <=> 3-(4-Hydroxyphenyl)pyruvate + L-Glutamate (R00734, EC 2.6.1.1, 2.6.1.57, 2.6.1.9). Catalysed by aspartate aminotransferase: AWC36_04855, AWC36_14230, AWC36_15015; aspartate aminotransferase: AWC36_09010; histidinol-phosphate aminotransferase: AWC36_09155, AWC36_22580; aromatic-amino-acid transaminase: AWC36_23160.

Proline biosynthesis, glutamate => proline (module M00015, complete in this genome):
Step 1: L-Glutamate <=> L-Glutamyl 5-phosphate. ATP + L-Glutamate <=> ADP + L-Glutamyl 5-phosphate (R00239, EC 2.7.2.11). Catalysed by glutamate 5-kinase: AWC36_01080.
Step 2: L-Glutamyl 5-phosphate <=> L-Glutamate 5-semialdehyde. L-Glutamate 5-semialdehyde + Orthophosphate + NADP+ <=> L-Glutamyl 5-phosphate + NADPH + H+ (R03313, EC 1.2.1.41). Catalysed by glutamate-5-semialdehyde dehydrogenase: AWC36_01085.
Step 3: L-Glutamate 5-semialdehyde <=> (S)-1-Pyrroline-5-carboxylate. L-Glutamate 5-semialdehyde <=> (S)-1-Pyrroline-5-carboxylate + H2O (R03314). Non-enzymatic.
Step 4: (S)-1-Pyrroline-5-carboxylate <=> L-Proline. L-Proline + NADP+ <=> (S)-1-Pyrroline-5-carboxylate + NADPH + H+ (R01251, EC 1.5.1.2). Catalysed by pyrroline-5-carboxylate reductase: AWC36_00230, AWC36_13975.

Phosphatidylethanolamine (PE) biosynthesis, PA => PS => PE (module M00093, complete in this genome):
Step 1: Phosphatidate <=> CDP-diacylglycerol. CTP + Phosphatidate <=> Diphosphate + CDP-diacylglycerol (R01799, EC 2.7.7.41). Catalysed by phosphatidate cytidylyltransferase: cdsA (AWC36_13415).
Step 2: CDP-diacylglycerol <=> Phosphatidylserine. CDP-diacylglycerol + L-Serine <=> CMP + Phosphatidylserine (R01800, EC 2.7.8.8). Catalysed by CDP-diacylglycerol---serine O-phosphatidyltransferase: pssA (AWC36_00845).
Step 3: Phosphatidylserine <=> Phosphatidylethanolamine. Phosphatidylserine <=> Phosphatidylethanolamine + CO2 (R02055, EC 4.1.1.65). Catalysed by phosphatidylserine decarboxylase: psd (AWC36_21330).

Arginine biosynthesis, ornithine => arginine (module M00844, complete in this genome):
Step 1: Carbamoyl phosphate + L-Ornithine <=> L-Citrulline. Carbamoyl phosphate + L-Ornithine <=> Orthophosphate + L-Citrulline (R01398, EC 2.1.3.3). Catalysed by ornithine carbamoyltransferase: AWC36_16225.
Step 2: L-Citrulline + L-Aspartate <=> N-(L-Arginino)succinate. ATP + L-Citrulline + L-Aspartate <=> AMP + Diphosphate + N-(L-Arginino)succinate (R01954, EC 6.3.4.5). Catalysed by argininosuccinate synthase: AWC36_19115, AWC36_19310.
Step 3: N-(L-Arginino)succinate <=> L-Arginine + Fumarate. N-(L-Arginino)succinate <=> Fumarate + L-Arginine (R01086, EC 4.3.2.1). Catalysed by argininosuccinate lyase: AWC36_14650, AWC36_19105, AWC36_19350, AWC36_19745.

Cysteine biosynthesis, serine => cysteine (module M00021, complete in this genome):
Step 1: L-Serine <=> O-Acetyl-L-serine. L-Serine + Acetyl-CoA <=> O-Acetyl-L-serine + CoA (R00586, EC 2.3.1.30). Catalysed by serine O-acetyltransferase: cysE (AWC36_19690).
Step 2: O-Acetyl-L-serine + Hydrogen sulfide <=> L-Cysteine. O-Acetyl-L-serine + Hydrogen sulfide <=> L-Cysteine + Acetate (R00897, EC 2.5.1.47). Catalysed by cysteine synthase: AWC36_14170.

C10-C20 isoprenoid biosynthesis, bacteria (module M00364, complete in this genome):
Step 1: Dimethylallyl diphosphate + Isopentenyl diphosphate <=> Geranyl diphosphate. Dimethylallyl diphosphate + Isopentenyl diphosphate <=> Diphosphate + Geranyl diphosphate (R01658, EC 2.5.1.1). Catalysed by farnesyl diphosphate synthase: AWC36_12980.
Step 2: Geranyl diphosphate + Isopentenyl diphosphate <=> trans,trans-Farnesyl diphosphate. Geranyl diphosphate + Isopentenyl diphosphate <=> Diphosphate + trans,trans-Farnesyl diphosphate (R02003, EC 2.5.1.10). Catalysed by farnesyl diphosphate synthase: AWC36_12980.
Step 3: trans,trans-Farnesyl diphosphate + Isopentenyl diphosphate <=> Geranylgeranyl diphosphate. Reaction R02061.

Cysteine biosynthesis, homocysteine + serine => cysteine (module M00338, complete in this genome):
Step 1: L-Serine + L-Homocysteine <=> L-Cystathionine. L-Serine + L-Homocysteine <=> L-Cystathionine + H2O (R01290, EC 4.2.1.22). Catalysed by cystathionine beta-synthase: AWC36_03485.
Step 2: L-Cystathionine <=> L-Cysteine. L-Cystathionine + H2O <=> L-Cysteine + Ammonia + 2-Oxobutanoate (R01001, EC 4.4.1.1). Catalysed by cystathionine gamma-lyase: AWC36_03480.

Glutathione biosynthesis, glutamate => glutathione (module M00118, complete in this genome):
Step 1: L-Glutamate <=> gamma-L-Glutamyl-L-cysteine. ATP + L-Glutamate + L-Cysteine <=> ADP + Orthophosphate + gamma-L-Glutamyl-L-cysteine (R00894, EC 6.3.2.2). Catalysed by glutamate---cysteine ligase: AWC36_01395.
Step 2: gamma-L-Glutamyl-L-cysteine <=> Glutathione. ATP + gamma-L-Glutamyl-L-cysteine + Glycine <=> ADP + Orthophosphate + Glutathione (R00497, EC 6.3.2.3). Catalysed by glutathione synthase: AWC36_21980.

Phosphate acetyltransferase-acetate kinase pathway, acetyl-CoA => acetate (module M00579, complete in this genome):
Step 1: Acetyl-CoA <=> Acetyl phosphate. Acetyl-CoA + Orthophosphate <=> CoA + Acetyl phosphate (R00230, EC 2.3.1.8). Catalysed by phosphate acetyltransferase: AWC36_03155.
Step 2: Acetyl phosphate <=> Acetate. ATP + Acetate <=> ADP + Acetyl phosphate (R00315, EC 2.7.2.1). Catalysed by acetate kinase: AWC36_03160.

Glycogen degradation, glycogen => glucose-6P (module M00855, complete in this genome):
Step 1: Starch <=> D-Glucose 1-phosphate. Starch + Orthophosphate <=> Amylose + D-Glucose 1-phosphate (R02111, EC 2.4.1.1). Catalysed by glycogen phosphorylase: AWC36_20465, AWC36_20560; 4-alpha-glucanotransferase: malQ (AWC36_20565); glycogen debranching enzyme: AWC36_20450.
Step 2: D-Glucose 1-phosphate <=> D-Glucose 6-phosphate (R08639, EC 5.4.2.2). Catalysed by phosphoglucomutase: AWC36_12015.

Proline degradation, proline => glutamate (module M00970, complete in this genome):
Step 1: L-Proline <=> (S)-1-Pyrroline-5-carboxylate. L-Proline + Quinone <=> (S)-1-Pyrroline-5-carboxylate + Hydroquinone (R01253, EC 1.5.5.2). Catalysed by RHH-type transcriptional regulator, proline utilization regulon repressor / proline dehydrogenase / delta 1-pyrroline-5-carboxylate dehydrogenase: putA (AWC36_20680).
Step 2: (S)-1-Pyrroline-5-carboxylate <=> L-Glutamate 5-semialdehyde. L-Glutamate 5-semialdehyde <=> (S)-1-Pyrroline-5-carboxylate + H2O (R03314). Non-enzymatic.
Step 3: L-Glutamate 5-semialdehyde <=> L-Glutamate. L-Glutamate 5-semialdehyde + NADP+ + H2O <=> L-Glutamate + NADPH + H+ (R13148, EC 1.2.1.88). Catalysed by RHH-type transcriptional regulator, proline utilization regulon repressor / proline dehydrogenase / delta 1-pyrroline-5-carboxylate dehydrogenase: putA.

UDP-ManNAcA biosynthesis, UDP-GlcNAc => UDP-ManNAcA (module M01014, complete in this genome):
Step 1: UDP-N-acetyl-alpha-D-glucosamine <=> UDP-N-acetyl-D-mannosamine (R00420, EC 5.1.3.14). Catalysed by UDP-N-acetylglucosamine 2-epimerase (non-hydrolysing): AWC36_20030.
Step 2: UDP-N-acetyl-D-mannosamine <=> UDP-N-acetyl-D-mannosaminouronate. UDP-N-acetyl-D-mannosamine + 2 NAD+ + H2O <=> UDP-N-acetyl-D-mannosaminouronate + 2 NADH + 2 H+ (R03317, EC 1.1.1.336). Catalysed by UDP-N-acetyl-D-mannosaminuronic acid dehydrogenase: wecC (AWC36_20035).

Cobalamin biosynthesis, anaerobic, uroporphyrinogen III => sirohydrochlorin => cobyrinate a,c-diamide (module M00924, partly present):
Step 1: Uroporphyrinogen III <=> Precorrin 2. Reaction R03194 (AWC36_00720, cysG, AWC36_20150), as in step 6 of module M00846.
Step 2: Precorrin 2 <=> Sirohydrochlorin. Reaction R03947 (AWC36_00720, cysG), as in step 7 of module M00846.
Step 3: Sirohydrochlorin <=> Cobalt-sirohydrochlorin. Sirohydrochlorin + Cobalt ion <=> Cobalt-sirohydrochlorin + 2 H+ (R05807, EC 4.99.1.3). Catalysed by sirohydrochlorin cobaltochelatase: AWC36_11405.
Step 4: Cobalt-sirohydrochlorin <=> Cobalt-factor III. Cobalt-sirohydrochlorin + S-Adenosyl-L-methionine <=> Cobalt-factor III + S-Adenosyl-L-homocysteine (R05808, EC 2.1.1.151). Catalysed by precorrin-2/cobalt-factor-2 C20-methyltransferase: AWC36_11400.
Step 5: Cobalt-factor III <=> Cobalt-precorrin 4. S-Adenosyl-L-methionine + Cobalt-factor III + Reduced acceptor <=> S-Adenosyl-L-homocysteine + Cobalt-precorrin 4 + Acceptor (R11580, EC 2.1.1.272). Catalysed by precorrin-3B C17-methyltransferase / cobalt-factor III methyltransferase: cbiH (AWC36_11415).
Step 6: Cobalt-precorrin 4 <=> Cobalt-precorrin 5A. Cobalt-precorrin 4 + S-Adenosyl-L-methionine <=> Cobalt-precorrin 5A + S-Adenosyl-L-homocysteine (R05810, EC 2.1.1.271). Catalysed by precorrin-4/cobalt-precorrin-4 C11-methyltransferase: cbiF (AWC36_11425).
Step 7: Cobalt-precorrin 5A <=> Cobalt-precorrin 5B. Cobalt-precorrin 5A + H2O <=> Cobalt-precorrin 5B + Acetaldehyde (R07772, EC 3.7.1.12). Catalysed by cobalt-precorrin 5A hydrolase: AWC36_11420.
Step 8: Cobalt-precorrin 5B <=> Cobalt-precorrin 6. Cobalt-precorrin 5B + S-Adenosyl-L-methionine <=> Cobalt-precorrin 6 + S-Adenosyl-L-homocysteine (R07773, EC 2.1.1.195). Catalysed by cobalt-precorrin-5B (C1)-methyltransferase: cbiD (AWC36_11440).
Step 9: Cobalt-precorrin 6 <=> Cobalt-dihydro-precorrin 6. Cobalt-precorrin 6 + NADH + H+ <=> Cobalt-dihydro-precorrin 6 + NAD+ (R05812, EC 1.3.1.106). Catalysed by precorrin-6A/cobalt-precorrin-6A reductase: AWC36_11410.
Step 10: Cobalt-dihydro-precorrin 6 <=> Cobalt-precorrin 7. Cobalt-dihydro-precorrin 6 + S-Adenosyl-L-methionine <=> Cobalt-precorrin 7 + S-Adenosyl-L-homocysteine + CO2 (R07774, EC 2.1.1.196). Catalysed by cobalt-precorrin-6B (C15)-methyltransferase: AWC36_11430.
Step 11: Cobalt-precorrin 7 <=> Cobalt-precorrin 8. Cobalt-precorrin 7 + S-Adenosyl-L-methionine <=> Cobalt-precorrin 8 + S-Adenosyl-L-homocysteine (R07775, EC 2.1.1.289). Catalysed by cobalt-precorrin-7 (C5)-methyltransferase: AWC36_11435.
Step 12: Cobalt-precorrin 8 <=> Cobyrinate (R05814, EC 5.4.99.60). Catalysed by precorrin-8X/cobalt-precorrin-8 methylmutase: cbiC (AWC36_11445).
